Pathway: Metabolic pathways - Papaver somniferum (opium poppy) (part 10 of 16)
KEGG pathway psom01100
Organism: Papaver somniferum (opium poppy) (Eukaryotes > Plants > Eudicots > Poppy family)
Derived from the reference map by orthology, which does not show that the pathway is active here.

Further reactions:
- (S)-Methylmalonate semialdehyde <=> Methylmalonate. (S)-Methylmalonate semialdehyde + NAD+ + H2O <=> Methylmalonate + NADH + H+ (R03869, EC 1.2.1.3). Catalysed by aldehyde dehydrogenase (NAD+): 113276422, 113282497, 113289286, 113297914, 113313787, 113314097, 113315326, 113320634, 113328381, 113333532, 113334861, 113335531, 113340968, 113346343, 113355794, 113356410, 113358122; aldehyde dehydrogenase family 7 member A1: 113328159, 113337233.
- 2-Methylpropanoyl-CoA <=> [Dihydrolipoyllysine-residue (2-methylpropanoyl)transferase] S-(2-methylpropanoyl)dihydrolipoyllysine. 2-Methylpropanoyl-CoA + Enzyme N6-(dihydrolipoyl)lysine <=> CoA + [Dihydrolipoyllysine-residue (2-methylpropanoyl)transferase] S-(2-methylpropanoyl)dihydrolipoyllysine (R02662, EC 2.3.1.168). Catalysed by 2-oxoisovalerate dehydrogenase E2 component (dihydrolipoyl transacylase): 113314980, 113348889.
- (9Z,12Z,15Z)-Octadecatrienoic acid <=> Phosphatidylcholine. Phosphatidylcholine + H2O <=> 1-Acyl-sn-glycero-3-phosphocholine + (9Z,12Z,15Z)-Octadecatrienoic acid (R07859, EC 3.1.1.4). Catalysed by secretory phospholipase A2: 113327512, 113335314; TAG lipase / steryl ester hydrolase / phospholipase A2 / LPA acyltransferase: 113282928, 113296699.
- Phosphatidylcholine <=> Phosphatidate. Phosphatidylcholine + H2O <=> Phosphatidate + Choline (R01310, EC 3.1.4.4). Catalysed by phospholipase D1/2: 113274793, 113274794, 113289031, 113291563, 113295213, 113304319, 113304588, 113306711, 113317845, 113319124, 113319388, 113341011, 113345437, 113347839, 113350555, 113355188, 113355267, 113355809; phospholipase D3/4: 113282681, 113355943.
- (9Z,12Z,15Z)-Octadecatrienoic acid <=> Phosphatidylcholine. Phosphatidylcholine + H2O <=> 2-Acyl-sn-glycero-3-phosphocholine + (9Z,12Z,15Z)-Octadecatrienoic acid (R07860, EC 3.1.1.32). Catalysed by phospholipase A1: 113302528; phospholipase A1: 113280377, 113284031, 113290012, 113315970, 113336907.
- Phenylpyruvate <=> 2-Hydroxyphenylacetate. Phenylpyruvate + Oxygen <=> 2-Hydroxyphenylacetate + CO2 (R01372, EC 1.13.11.27). Catalysed by 4-hydroxyphenylpyruvate dioxygenase: 113312924, 113323802, 113335184, 113349425, 113349428, 113352204, 113359607.
- Phenylpyruvate <=> 2-Hydroxy-3-phenylpropenoate (R01378, EC 5.3.2.1). Catalysed by phenylpyruvate tautomerase: 113298891, 113310569, 113322445, 113329228, 113340649, 113358665.
- 2-Phenylacetamide <=> Phenylacetic acid. 2-Phenylacetamide + H2O <=> Phenylacetic acid + Ammonia (R02540, EC 3.5.1.4). Catalysed by amidase: 113273070, 113326942, 113335381, 113335510, 113337638, 113337640, 113339269, 113347683, 113350421, 113351048, 113352738, 113352742, 113357350.
- 3-Fumarylpyruvate <=> Fumarate + Pyruvate. 3-Fumarylpyruvate + H2O <=> Fumarate + Pyruvate (R01085, EC 3.7.1.5). Catalysed by acylpyruvate hydrolase: 113345495, 113346553, 113355197.
- L-Phenylalanine <=> Phenethylamine. L-Phenylalanine <=> Phenethylamine + CO2 (R00699, EC 4.1.1.28). Catalysed by aromatic-L-amino-acid/L-tryptophan decarboxylase: 113275368, 113282258, 113282799, 113285898, 113286311, 113286782, 113286784, 113286785, 113289816, 113300024, 113300033, 113300401, 113300565, 113315171, 113317135, 113317142, 113328604, 113328798, 113335689, 113336160, 113336161, 113336168, 113336188, 113336203, 113342821, 113347922, 113348283, 113349080, 113349082, 113349848, 113355340, 113355837.
- L-Tyrosine + 3,4-Dihydroxy-L-phenylalanine <=> Dopaquinone. 3,4-Dihydroxy-L-phenylalanine + L-Tyrosine + Oxygen <=> Dopaquinone + 3,4-Dihydroxy-L-phenylalanine + H2O (R02078, EC 1.10.3.1). Catalysed by polyphenol oxidase: 113276280, 113276320, 113276494, 113278524, 113284640, 113284645, 113287664, 113288165, 113288662, 113290244, 113291222, 113291768, 113304358, 113306281, 113310294, 113313874, 113317407, 113318085, 113318091, 113320211, 113321283, 113322011, 113325989, 113326693, 113330934, 113335035, 113339778, 113339945, 113344239, 113344391, 113345373, 113349439, 113353825, 113358933.
- 3-(4-Hydroxyphenyl)pyruvate <=> 2-Hydroxy-3-(4-hydroxyphenyl)propenoate (R03342, EC 5.3.2.1). Catalysed by phenylpyruvate tautomerase: 113298891, 113310569, 113322445, 113329228, 113340649, 113358665.
- L-Phenylalanine <=> N-Hydroxy-L-phenylalanine. L-Phenylalanine + Oxygen + [Reduced NADPH---hemoprotein reductase] <=> N-Hydroxy-L-phenylalanine + [Oxidized NADPH---hemoprotein reductase] + H2O (R09579, EC 1.14.14.40). Catalysed by phenylalanine N-monooxygenase: 113283672, 113329421, 113338899, 113353323, 113357858, 113361912.
- N-Hydroxy-L-phenylalanine <=> N,N-Dihydroxy-L-phenylalanine. N-Hydroxy-L-phenylalanine + Oxygen + [Reduced NADPH---hemoprotein reductase] <=> N,N-Dihydroxy-L-phenylalanine + [Oxidized NADPH---hemoprotein reductase] + H2O (R09580, EC 1.14.14.40). Catalysed by phenylalanine N-monooxygenase: 113283672, 113329421, 113338899, 113353323, 113357858, 113361912.
- N,N-Dihydroxy-L-phenylalanine <=> (E)-Phenylacetaldoxime. N,N-Dihydroxy-L-phenylalanine <=> (E)-Phenylacetaldoxime + CO2 + H2O (R09581, EC 1.14.14.40). Catalysed by phenylalanine N-monooxygenase: 113283672, 113329421, 113338899, 113353323, 113357858, 113361912.
- Mandelonitrile <=> Hydrogen cyanide. Mandelonitrile <=> Hydrogen cyanide + Benzaldehyde (R01767, EC 4.1.2.10). Catalysed by (R)-mandelonitrile lyase: 113275657, 113277545.
- Mandelonitrile <=> Prunasin. Prunasin + H2O <=> Mandelonitrile + D-Glucose (R02558, EC 3.2.1.21). Catalysed by beta-glucosidase: 113299578, 113303395, 113303951, 113318259, 113318365, 113355587; beta-glucosidase: 113294850, 113307901, 113308012, 113310360, 113310978, 113312828, 113313701, 113313920, 113320717, 113320844, 113321427, 113322098, 113322672, 113324160, 113324497, 113328859, 113344365; beta-glucosidase: 113297598, 113301784, 113303774, 113308845, 113318517, 113322572, 113326760, 113326982, 113340025, 113348704, 113357972.
- Prunasin <=> Amygdalin. Prunasin + D-Glucose <=> Amygdalin + H2O (R02985, EC 3.2.1.21). Catalysed by beta-glucosidase: 113299578, 113303395, 113303951, 113318259, 113318365, 113355587; beta-glucosidase: 113294850, 113307901, 113308012, 113310360, 113310978, 113312828, 113313701, 113313920, 113320717, 113320844, 113321427, 113322098, 113322672, 113324160, 113324497, 113328859, 113344365; beta-glucosidase: 113297598, 113301784, 113303774, 113308845, 113318517, 113322572, 113326760, 113326982, 113340025, 113348704, 113357972.
- Caffeate <=> Caffeoyl-CoA. ATP + Caffeate + CoA <=> AMP + Diphosphate + Caffeoyl-CoA (R01943, EC 6.2.1.12). Catalysed by 4-coumarate--CoA ligase: 113276544, 113276897, 113277777, 113298660, 113310170, 113310171, 113310713, 113319058, 113320502, 113320805, 113322446, 113322461, 113337745, 113339745, 113342567, 113344441, 113349007.
- Caffeoyl-CoA <=> Eriodictyol chalcone. Caffeoyl-CoA + 3 Malonyl-CoA <=> Eriodictyol chalcone + 4 CoA + 3 CO2 (R07988, EC 2.3.1.74). Catalysed by chalcone synthase: 113271507, 113271508, 113281217, 113345230, 113348195, 113349173, 113360844.
- Eriodictyol <=> Taxifolin. Eriodictyol + 2-Oxoglutarate + Oxygen <=> Taxifolin + Succinate + CO2 (R03640, EC 1.14.11.9). Catalysed by naringenin 3-dioxygenase: 113288864, 113290254.
- Taxifolin <=> Quercetin. Taxifolin + 2-Oxoglutarate + Oxygen <=> Quercetin + Succinate + CO2 + H2O (R02160, EC 1.14.20.6). Catalysed by flavonol synthase: 113346311, 113346474, 113346476, 113356202, 113356203, 113361278.
- Isoquercitrin <=> Rutin. Isoquercitrin + UDP-L-rhamnose <=> Rutin + UDP (R04900, EC 2.4.1.159). Catalysed by flavonol-3-O-glucoside L-rhamnosyltransferase: 113279697, 113296668, 113300584.
- Quercetin <=> Isoquercitrin. Isoquercitrin + H2O <=> Quercetin + beta-D-Glucose (R13065, EC 3.2.1.21). Catalysed by beta-glucosidase: 113294850, 113307901, 113308012, 113310360, 113310978, 113312828, 113313701, 113313920, 113320717, 113320844, 113321427, 113322098, 113322672, 113324160, 113324497, 113328859, 113344365; beta-glucosidase: 113297598, 113301784, 113303774, 113308845, 113318517, 113322572, 113326760, 113326982, 113340025, 113348704, 113357972.
- Taxifolin <=> Dihydrokaempferol. Dihydrokaempferol + [Reduced NADPH---hemoprotein reductase] + Oxygen <=> Taxifolin + [Oxidized NADPH---hemoprotein reductase] + H2O (R03124, EC 1.14.14.82). Catalysed by flavonoid 3'-monooxygenase: 113275817, 113314103, 113323649.
- Dihydrokaempferol <=> cis-3,4-Leucopelargonidin. cis-3,4-Leucopelargonidin + 2-Oxoglutarate + Oxygen <=> Dihydrokaempferol + Succinate + CO2 + H2O (R06540, EC 1.14.20.4). Catalysed by anthocyanidin synthase: 113275014, 113304591.
- Caffeate <=> Ferulate. S-Adenosyl-L-methionine + Caffeate <=> S-Adenosyl-L-homocysteine + Ferulate (R03366, EC 2.1.1.68). Catalysed by caffeic acid 3-O-methyltransferase / acetylserotonin O-methyltransferase / flavone 3'-O-methyltransferase: 113286544, 113288498, 113326813, 113332502, 113341805, 113346262, 113346520.
- Ferulate <=> Feruloyl-CoA. ATP + Ferulate + CoA <=> AMP + Diphosphate + Feruloyl-CoA (R02194, EC 6.2.1.12). Catalysed by 4-coumarate--CoA ligase: 113276544, 113276897, 113277777, 113298660, 113310170, 113310171, 113310713, 113319058, 113320502, 113320805, 113322446, 113322461, 113337745, 113339745, 113342567, 113344441, 113349007.
- 5-Hydroxyferuloyl-CoA <=> 5-Hydroxyconiferaldehyde. 5-Hydroxyferuloyl-CoA + NADPH + H+ <=> 5-Hydroxyconiferaldehyde + CoA + NADP+ (R06569, EC 1.2.1.44). Catalysed by cinnamoyl-CoA reductase: 113283417, 113310297, 113310538, 113315025, 113321830, 113329997, 113330151, 113356608.
- 5-Hydroxyferuloyl-CoA <=> Sinapoyl-CoA. 5-Hydroxyferuloyl-CoA + S-Adenosyl-L-methionine <=> Sinapoyl-CoA + S-Adenosyl-L-homocysteine (R06578, EC 2.1.1.104). Catalysed by caffeoyl-CoA O-methyltransferase: 113277235, 113289540, 113298021, 113335757, 113335817, 113347633, 113347951, 113347957, 113347958, 113347959, 113349410, 113349416, 113349417, 113349418, 113352189, 113354106.
- Sinapoyl-CoA <=> Sinapoyl aldehyde. Sinapoyl aldehyde + CoA + NADP+ <=> Sinapoyl-CoA + NADPH + H+ (R02220, EC 1.2.1.44). Catalysed by cinnamoyl-CoA reductase: 113283417, 113310297, 113310538, 113315025, 113321830, 113329997, 113330151, 113356608.
- Ferulate <=> 5-Hydroxyferulic acid. Ferulate + NADPH + H+ + Oxygen <=> 5-Hydroxyferulic acid + NADP+ + H2O (R07440, EC 1.14.13.-). Catalysed by ferulate-5-hydroxylase: 113288769, 113289461, 113355933.
- 5-Hydroxyferulic acid <=> Sinapate. S-Adenosyl-L-methionine + 5-Hydroxyferulic acid <=> S-Adenosyl-L-homocysteine + Sinapate (R02379, EC 2.1.1.68). Catalysed by caffeic acid 3-O-methyltransferase / acetylserotonin O-methyltransferase / flavone 3'-O-methyltransferase: 113286544, 113288498, 113326813, 113332502, 113341805, 113346262, 113346520.
- Sinapate <=> Sinapoyl-CoA. ATP + Sinapate + CoA <=> AMP + Diphosphate + Sinapoyl-CoA (R02221, EC 6.2.1.12). Catalysed by 4-coumarate--CoA ligase: 113276544, 113276897, 113277777, 113298660, 113310170, 113310171, 113310713, 113319058, 113320502, 113320805, 113322446, 113322461, 113337745, 113339745, 113342567, 113344441, 113349007.
- 5-Hydroxyferulic acid <=> 5-Hydroxyferuloyl-CoA. 5-Hydroxyferulic acid + CoA + ATP <=> 5-Hydroxyferuloyl-CoA + AMP + Diphosphate (R06583, EC 6.2.1.12). Catalysed by 4-coumarate--CoA ligase: 113276544, 113276897, 113277777, 113298660, 113310170, 113310171, 113310713, 113319058, 113320502, 113320805, 113322446, 113322461, 113337745, 113339745, 113342567, 113344441, 113349007.
- 4-Coumaryl alcohol <=> p-Hydroxyphenyl lignin (R04007, EC 1.11.1.7). Catalysed by peroxidase: 113271527, 113272373, 113272639, 113273358, 113273402, 113273756, 113273770, 113274167, 113274168, 113274285, 113274740, 113276361, 113277505, 113277888, 113277889, 113277997, 113278210, 113278465, 113278492, 113279272, 113279576, 113279716, 113281195, 113281463, 113282663, 113282759, 113283461, 113283462, 113283463, 113283758, 113284327, 113285741, 113286420, 113286444, 113286759, 113287857, 113287935, 113288702, 113288987, 113291226, 113292585, 113292749, 113292816, 113292890, 113292898, 113293099, 113293128, 113293130, 113293411, 113293417, 113295524, 113295973, 113297980, 113299281, 113299807, 113300138, 113300614, 113302497, 113302568, 113303608, 113303662, 113303722, 113304295, 113304374, 113304738, 113304968, 113305003, 113305397, 113306175, 113306216, 113306718, 113306874, 113307952, 113308243, 113309947, 113310758, 113310759, 113310769, 113311450, 113312081, 113313764, 113313912, 113314110, 113314258, 113315211, 113315515, 113317226, 113317255, 113317320, 113317592, 113317634, 113318116, 113318852, 113319624, 113319645, 113320406, 113320568, 113320569, 113320663, 113321022, 113321023, 113321219, 113322358, 113322360, 113322361, 113322362, 113322363, 113322421, 113322422, 113322424, 113322425, 113323081, 113323101, 113323102, 113323113, 113324162, 113325075, 113326561, 113329634, 113330153, 113330431, 113330699, 113331183, 113331195, 113331421, 113332124, 113332567, 113332801, 113333466, 113333958, 113334017, 113334042, 113334123, 113334209, 113334365, 113334452, 113335618, 113338068, 113339075, 113339968, 113340251, 113340300, 113340924, 113341731, 113342478, 113343623, 113345365, 113345456, 113347500, 113347696, 113348280, 113348405, 113351909, 113352109, 113352237, 113352631, 113353052, 113353079, 113353128, 113353147, 113353172, 113353194, 113353546, 113353792, 113353860, 113354422, 113355498, 113355792, 113356646, 113357211, 113357796, 113357801, 113358095, 113358510, 113359093, 113360954, 113360955, 113360957, 113360958, 113361011, 113361174, 113361183, 113361190, 113361403, 113361404, 113361596, 113361700, 113361730, 113361985, 113361987, 113362069, 113362127, 113362128; peroxiredoxin 6: 113332656, 113335174, 113352994.
- 5-O-Caffeoylshikimic acid <=> Caffeate. 5-O-Caffeoylshikimic acid + H2O <=> Caffeate + Shikimate (R10701, EC 3.1.1.-). Catalysed by caffeoylshikimate esterase: 113271403, 113275588, 113281328, 113282032, 113304020, 113322649, 113345418, 113355157.
- Coniferyl alcohol <=> Guaiacyl lignin (R02596, EC 1.11.1.7). Catalysed by peroxidase: 113271527, 113272373, 113272639, 113273358, 113273402, 113273756, 113273770, 113274167, 113274168, 113274285, 113274740, 113276361, 113277505, 113277888, 113277889, 113277997, 113278210, 113278465, 113278492, 113279272, 113279576, 113279716, 113281195, 113281463, 113282663, 113282759, 113283461, 113283462, 113283463, 113283758, 113284327, 113285741, 113286420, 113286444, 113286759, 113287857, 113287935, 113288702, 113288987, 113291226, 113292585, 113292749, 113292816, 113292890, 113292898, 113293099, 113293128, 113293130, 113293411, 113293417, 113295524, 113295973, 113297980, 113299281, 113299807, 113300138, 113300614, 113302497, 113302568, 113303608, 113303662, 113303722, 113304295, 113304374, 113304738, 113304968, 113305003, 113305397, 113306175, 113306216, 113306718, 113306874, 113307952, 113308243, 113309947, 113310758, 113310759, 113310769, 113311450, 113312081, 113313764, 113313912, 113314110, 113314258, 113315211, 113315515, 113317226, 113317255, 113317320, 113317592, 113317634, 113318116, 113318852, 113319624, 113319645, 113320406, 113320568, 113320569, 113320663, 113321022, 113321023, 113321219, 113322358, 113322360, 113322361, 113322362, 113322363, 113322421, 113322422, 113322424, 113322425, 113323081, 113323101, 113323102, 113323113, 113324162, 113325075, 113326561, 113329634, 113330153, 113330431, 113330699, 113331183, 113331195, 113331421, 113332124, 113332567, 113332801, 113333466, 113333958, 113334017, 113334042, 113334123, 113334209, 113334365, 113334452, 113335618, 113338068, 113339075, 113339968, 113340251, 113340300, 113340924, 113341731, 113342478, 113343623, 113345365, 113345456, 113347500, 113347696, 113348280, 113348405, 113351909, 113352109, 113352237, 113352631, 113353052, 113353079, 113353128, 113353147, 113353172, 113353194, 113353546, 113353792, 113353860, 113354422, 113355498, 113355792, 113356646, 113357211, 113357796, 113357801, 113358095, 113358510, 113359093, 113360954, 113360955, 113360957, 113360958, 113361011, 113361174, 113361183, 113361190, 113361403, 113361404, 113361596, 113361700, 113361730, 113361985, 113361987, 113362069, 113362127, 113362128; peroxiredoxin 6: 113332656, 113335174, 113352994.
- Sinapyl alcohol <=> Syringyl lignin (R03919, EC 1.11.1.7). Catalysed by peroxidase: 113271527, 113272373, 113272639, 113273358, 113273402, 113273756, 113273770, 113274167, 113274168, 113274285, 113274740, 113276361, 113277505, 113277888, 113277889, 113277997, 113278210, 113278465, 113278492, 113279272, 113279576, 113279716, 113281195, 113281463, 113282663, 113282759, 113283461, 113283462, 113283463, 113283758, 113284327, 113285741, 113286420, 113286444, 113286759, 113287857, 113287935, 113288702, 113288987, 113291226, 113292585, 113292749, 113292816, 113292890, 113292898, 113293099, 113293128, 113293130, 113293411, 113293417, 113295524, 113295973, 113297980, 113299281, 113299807, 113300138, 113300614, 113302497, 113302568, 113303608, 113303662, 113303722, 113304295, 113304374, 113304738, 113304968, 113305003, 113305397, 113306175, 113306216, 113306718, 113306874, 113307952, 113308243, 113309947, 113310758, 113310759, 113310769, 113311450, 113312081, 113313764, 113313912, 113314110, 113314258, 113315211, 113315515, 113317226, 113317255, 113317320, 113317592, 113317634, 113318116, 113318852, 113319624, 113319645, 113320406, 113320568, 113320569, 113320663, 113321022, 113321023, 113321219, 113322358, 113322360, 113322361, 113322362, 113322363, 113322421, 113322422, 113322424, 113322425, 113323081, 113323101, 113323102, 113323113, 113324162, 113325075, 113326561, 113329634, 113330153, 113330431, 113330699, 113331183, 113331195, 113331421, 113332124, 113332567, 113332801, 113333466, 113333958, 113334017, 113334042, 113334123, 113334209, 113334365, 113334452, 113335618, 113338068, 113339075, 113339968, 113340251, 113340300, 113340924, 113341731, 113342478, 113343623, 113345365, 113345456, 113347500, 113347696, 113348280, 113348405, 113351909, 113352109, 113352237, 113352631, 113353052, 113353079, 113353128, 113353147, 113353172, 113353194, 113353546, 113353792, 113353860, 113354422, 113355498, 113355792, 113356646, 113357211, 113357796, 113357801, 113358095, 113358510, 113359093, 113360954, 113360955, 113360957, 113360958, 113361011, 113361174, 113361183, 113361190, 113361403, 113361404, 113361596, 113361700, 113361730, 113361985, 113361987, 113362069, 113362127, 113362128; peroxiredoxin 6: 113332656, 113335174, 113352994.
- 2,3-Bisphospho-D-glycerate <=> 2-Phospho-D-glycerate. 2,3-Bisphospho-D-glycerate + H2O <=> 2-Phospho-D-glycerate + Orthophosphate (R09532, EC 3.1.3.80). Catalysed by multiple inositol-polyphosphate phosphatase / 2,3-bisphosphoglycerate 3-phosphatase: 113308609, 113329213, 113338931, 113340562.
- D-Fructose 6-phosphate <=> D-Fructose 1,6-bisphosphate. Diphosphate + D-Fructose 6-phosphate <=> Orthophosphate + D-Fructose 1,6-bisphosphate (R00764, EC 2.7.1.90). Catalysed by diphosphate-dependent phosphofructokinase: 113283572, 113288005, 113303619, 113353220, 113354442, 113356759.
- D-Ribulose 5-phosphate <=> D-Ribulose. ATP + D-Ribulose <=> ADP + D-Ribulose 5-phosphate (R01526, EC 2.7.1.47). Catalysed by D-ribulokinase: 113297726, 113301467; D-ribulokinase: 113349792.
- GTP <=> GMP. GTP + H2O <=> GMP + Diphosphate (R00426, EC 3.6.1.9). Catalysed by ectonucleotide pyrophosphatase/phosphodiesterase family member 1/3: 113295221.
- GMP <=> GDP. GDP + H2O <=> GMP + Orthophosphate (R00328, EC 3.6.1.5). Catalysed by apyrase: 113272711, 113281677, 113320151; apyrase: 113289759, 113330582, 113357165.
- GDP <=> GTP. GTP + H2O <=> GDP + Orthophosphate (R00335, EC 3.6.1.5). Catalysed by apyrase: 113272711, 113281677, 113320151; apyrase: 113289759, 113330582, 113357165.
- GTP <=> Guanosine 3'-diphosphate 5'-triphosphate. ATP + GTP <=> AMP + Guanosine 3'-diphosphate 5'-triphosphate (R00429, EC 2.7.6.5). Catalysed by GTP pyrophosphokinase: 113317736, 113325970, 113333155, 113339324, 113348874.
- Guanosine 3'-diphosphate 5'-triphosphate <=> Guanosine 3',5'-bis(diphosphate). Guanosine 3'-diphosphate 5'-triphosphate + H2O <=> Guanosine 3',5'-bis(diphosphate) + Orthophosphate (R03409, EC 3.6.1.11). Catalysed by exopolyphosphatase: 113285743, 113285902.
- GDP <=> GTP. GTP + Pyruvate <=> GDP + Phosphoenolpyruvate (R00430, EC 2.7.1.40). Catalysed by pyruvate kinase: 113285450, 113287281, 113288461, 113294926, 113297359, 113298763, 113299652, 113302068, 113303490, 113310790, 113313555, 113313747, 113321581, 113322419, 113323885, 113342410, 113347198.
- GTP <=> 3',5'-Cyclic GMP. GTP <=> 3',5'-Cyclic GMP + Diphosphate (R00434, EC 4.6.1.2). Catalysed by phytosulfokine receptor 1: 113298275, 113303248; leucine-rich repeat receptor-like protein kinase PEPR: 113297762; guanylate cyclase: 113308805, 113320789.
- Guanine <=> GMP. GMP + Diphosphate <=> Guanine + 5-Phospho-alpha-D-ribose 1-diphosphate (R01229, EC 2.4.2.8). Catalysed by hypoxanthine phosphoribosyltransferase: 113347436, 113357242.
- Guanosine <=> Xanthosine. Guanosine + H2O <=> Xanthosine + Ammonia (R02145, EC 3.5.4.15). Catalysed by guanosine deaminase: 113334882, 113358026.
- Xanthine <=> Xanthosine 5'-phosphate. Xanthosine 5'-phosphate + Diphosphate <=> Xanthine + 5-Phospho-alpha-D-ribose 1-diphosphate (R02142, EC 2.4.2.8). Catalysed by hypoxanthine phosphoribosyltransferase: 113347436, 113357242.
- Xanthosine 5'-phosphate <=> Xanthosine. Xanthosine 5'-phosphate + H2O <=> Xanthosine + Orthophosphate (R02719, EC 3.1.3.5). Catalysed by 5'-nucleotidase: 113320210; 5'/3'-nucleotidase: 113295615, 113318309, 113333299.
- 1,7-Dimethylxanthine <=> 1,7-Dimethyluric acid. 1,7-Dimethylxanthine + Oxygen + H2O <=> 1,7-Dimethyluric acid + Hydrogen peroxide (R07977, EC 1.17.3.2). Catalysed by xanthine dehydrogenase/oxidase: 113320865, 113321339.
- dGTP <=> dGMP. dGTP + H2O <=> dGMP + Diphosphate (R01855, EC 3.6.1.-). Catalysed by XTP/dITP diphosphohydrolase: 113276227, 113302834.
- Deoxyguanosine <=> dGMP. dGMP + H2O <=> Deoxyguanosine + Orthophosphate (R01968, EC 3.1.3.5, 3.1.3.89). Catalysed by 5'-nucleotidase: 113320210; 5'/3'-nucleotidase: 113295615, 113318309, 113333299; 5'-deoxynucleotidase: 113277784, 113298470, 113302971, 113355977.
- Dihydrofolate <=> Folate. Dihydrofolate + NAD+ <=> Folate + NADH + H+ (R02235, EC 1.5.1.3). Catalysed by dihydrofolate reductase / thymidylate synthase: 113285996, 113307581, 113323259.
- Folate <=> Tetrahydrofolate. Tetrahydrofolate + 2 NAD+ <=> Folate + 2 NADH + 2 H+ (R00937, EC 1.5.1.3). Catalysed by dihydrofolate reductase / thymidylate synthase: 113285996, 113307581, 113323259.
- Tetrahydrofolate <=> 10-Formyltetrahydrofolate. 10-Formyltetrahydrofolate + H2O <=> Formate + Tetrahydrofolate (R00944, EC 3.5.1.10). Catalysed by formyltetrahydrofolate deformylase: 113284280, 113355464.
- Folinic acid <=> 5,10-Methenyltetrahydrofolate. ATP + Folinic acid + H+ <=> ADP + Orthophosphate + 5,10-Methenyltetrahydrofolate (R02301, EC 6.3.3.2). Catalysed by 5-formyltetrahydrofolate cyclo-ligase: 113287124, 113331490.
- Tetrahydrofolate <=> 10-Formyltetrahydrofolate. L-Methionyl-tRNA + 10-Formyltetrahydrofolate <=> Tetrahydrofolate + N-Formylmethionyl-tRNA (R03940, EC 2.1.2.9). Catalysed by methionyl-tRNA formyltransferase: 113310877, 113320354.
- Tetrahydrofolate <=> 5,10-Methenyltetrahydrofolate. 5'-Phosphoribosylglycinamide + 5,10-Methenyltetrahydrofolate + H2O <=> 5'-Phosphoribosyl-N-formylglycinamide + Tetrahydrofolate (R04326, EC 2.1.2.2). Catalysed by phosphoribosylglycinamide formyltransferase: 113310005, 113320482.
- Folate <=> Tetrahydrofolate. Tetrahydrofolate + 2 NADP+ <=> Folate + 2 NADPH + 2 H+ (R00940, EC 1.5.1.3). Catalysed by dihydrofolate reductase / thymidylate synthase: 113285996, 113307581, 113323259.
- Dihydrofolate <=> Folate. Dihydrofolate + NADP+ <=> Folate + NADPH + H+ (R02236, EC 1.5.1.3). Catalysed by dihydrofolate reductase / thymidylate synthase: 113285996, 113307581, 113323259.
- Methanethiol <=> Hydrogen sulfide. Methanethiol + Oxygen + H2O <=> Hydrogen sulfide + Formaldehyde + Hydrogen peroxide (R01851, EC 1.8.3.4). Catalysed by methanethiol oxidase: 113282876, 113283025, 113296649.
- Thiosulfate <=> Sulfite. Thiosulfate + Cyanide ion <=> Sulfite + Thiocyanate (R01931, EC 2.8.1.1). Catalysed by thiosulfate/3-mercaptopyruvate sulfurtransferase: 113280859, 113289972.
- Sulfate <=> Adenylyl sulfate. ADP + Sulfate <=> Orthophosphate + Adenylyl sulfate (R00530, EC 2.7.7.5). Catalysed by sulfate adenylyltransferase (ADP) / adenylylsulfatase: 113326073, 113335798.
- ADP <=> AMP. ADP + H2O <=> AMP + Orthophosphate (R00122, EC 3.6.1.5). Catalysed by apyrase: 113272711, 113281677, 113320151; apyrase: 113289759, 113330582, 113357165.
- AMP <=> Adenosine. ATP + Adenosine <=> ADP + AMP (R00185, EC 2.7.1.20). Catalysed by adenosine kinase: 113309883, 113313144, 113338718.
- AMP <=> Adenine. AMP + Diphosphate <=> Adenine + 5-Phospho-alpha-D-ribose 1-diphosphate (R00190, EC 2.4.2.7). Catalysed by adenine phosphoribosyltransferase: 113283478, 113283479, 113297140, 113302406, 113356628, 113356665, 113356666.
- ATP <=> AMP. ATP + H2O <=> AMP + Diphosphate (R00087, EC 3.6.1.9). Catalysed by ectonucleotide pyrophosphatase/phosphodiesterase family member 1/3: 113295221.
- dATP <=> dADP. dATP + Pyruvate <=> dADP + Phosphoenolpyruvate (R01138, EC 2.7.1.40). Catalysed by pyruvate kinase: 113285450, 113287281, 113288461, 113294926, 113297359, 113298763, 113299652, 113302068, 113303490, 113310790, 113313555, 113313747, 113321581, 113322419, 113323885, 113342410, 113347198.
- dADP <=> dAMP. ATP + dAMP <=> ADP + dADP (R01547, EC 2.7.4.3). Catalysed by adenylate kinase: 113276567, 113276584, 113277389, 113281488, 113282690, 113283366, 113307960, 113314318, 113318054, 113320422, 113320506, 113322447, 113331538, 113355935, 113356556; adenylate kinase: 113288417, 113308384, 113328362.
- dAMP <=> Deoxyadenosine. dAMP + H2O <=> Deoxyadenosine + Orthophosphate (R02088, EC 3.1.3.5, 3.1.3.89). Catalysed by 5'-nucleotidase: 113320210; 5'/3'-nucleotidase: 113295615, 113318309, 113333299; 5'-deoxynucleotidase: 113277784, 113298470, 113302971, 113355977.
- Sulfate <=> Adenylyl sulfate. Adenylyl sulfate + H2O <=> AMP + Sulfate (R00531, EC 3.6.2.1). Catalysed by sulfate adenylyltransferase (ADP) / adenylylsulfatase: 113326073, 113335798.
- Sulfite <=> Sulfate. Sulfite + Oxygen + H2O <=> Sulfate + Hydrogen peroxide (R00533, EC 1.8.3.1). Catalysed by sulfite oxidase: 113276605, 113281510.
- S-Sulfanylglutathione <=> Sulfite. S-Sulfanylglutathione + Oxygen + H2O <=> Glutathione + Sulfite (R08678, EC 1.13.11.18). Catalysed by sulfur dioxygenase: 113287351, 113295567.
- L-Methionine <=> Methanethiol. L-Methionine + H2O <=> Methanethiol + Ammonia + 2-Oxobutanoate (R00654, EC 4.4.1.11). Catalysed by methionine-gamma-lyase: 113302624, 113303940, 113338109.
- L-Methionine <=> 4-Methylthio-2-oxobutanoic acid. L-Methionine + Indolepyruvate <=> 4-Methylthio-2-oxobutanoic acid + L-Tryptophan (R12055, EC 2.6.1.-). Catalysed by aromatic aminotransferase: 113299695, 113303656.
- Phytyl diphosphate <=> Geranylgeranyl diphosphate. Geranylgeranyl diphosphate + 3 H+ + 3 NADPH <=> Phytyl diphosphate + 3 NADP+ (R02063, EC 1.3.1.83). Catalysed by geranylgeranyl diphosphate/geranylgeranyl-bacteriochlorophyllide a reductase: 113280589, 113303555, 113317764, 113333991.
- 1-(5'-Phosphoribosyl)-5-amino-4-imidazolecarboxamide <=> 5-Amino-4-imidazolecarboxyamide. 1-(5'-Phosphoribosyl)-5-amino-4-imidazolecarboxamide + Diphosphate <=> 5-Amino-4-imidazolecarboxyamide + 5-Phospho-alpha-D-ribose 1-diphosphate (R04378, EC 2.4.2.7). Catalysed by adenine phosphoribosyltransferase: 113283478, 113283479, 113297140, 113302406, 113356628, 113356665, 113356666.
- IMP <=> Hypoxanthine. IMP + Diphosphate <=> Hypoxanthine + 5-Phospho-alpha-D-ribose 1-diphosphate (R01132, EC 2.4.2.8). Catalysed by hypoxanthine phosphoribosyltransferase: 113347436, 113357242.
- Dimethylallyl diphosphate <=> tRNA containing 6-isopentenyladenosine. Dimethylallyl diphosphate + tRNA adenine <=> Diphosphate + tRNA containing 6-isopentenyladenosine (R01122, EC 2.5.1.75). Catalysed by tRNA dimethylallyltransferase: 113297075, 113302259, 113322560, 113337573.
- Dimethylallyl diphosphate <=> Isopentenyladenosine-5'-triphosphate. Dimethylallyl diphosphate + ATP <=> Isopentenyladenosine-5'-triphosphate + Diphosphate (R08051, EC 2.5.1.112). Catalysed by adenylate dimethylallyltransferase (cytokinin synthase): 113294472, 113319460, 113328032, 113345142, 113354350, 113355300.
- Isopentenyladenosine-5'-triphosphate <=> trans-Zeatin riboside triphosphate. Isopentenyladenosine-5'-triphosphate + [Reduced NADPH---hemoprotein reductase] + Oxygen <=> trans-Zeatin riboside triphosphate + [Oxidized NADPH---hemoprotein reductase] + H2O (R08053). Catalysed by cytokinin trans-hydroxylase: 113273900, 113277552.
- 3-Methyl-2-oxobutanoic acid <=> [Dihydrolipoyllysine-residue (2-methylpropanoyl)transferase] S-(2-methylpropanoyl)dihydrolipoyllysine. 3-Methyl-2-oxobutanoic acid + Enzyme N6-(lipoyl)lysine <=> [Dihydrolipoyllysine-residue (2-methylpropanoyl)transferase] S-(2-methylpropanoyl)dihydrolipoyllysine + CO2 (R01701, EC 1.2.4.4). Catalysed by 2-oxoisovalerate dehydrogenase E1 component subunit alpha: 113346470, 113356458; 2-oxoisovalerate dehydrogenase E1 component subunit beta: 113274196, 113343772.
- 2-Oxobutanoate <=> 2-(alpha-Hydroxypropyl)thiamine diphosphate. 2-Oxobutanoate + Thiamin diphosphate <=> 2-(alpha-Hydroxypropyl)thiamine diphosphate + CO2 (R10996, EC 1.2.4.4). Catalysed by 2-oxoisovalerate dehydrogenase E1 component subunit alpha: 113346470, 113356458; 2-oxoisovalerate dehydrogenase E1 component subunit beta: 113274196, 113343772.
